One subsystem of model_r8 (LabFisUFV/lista-GEM), a genome-scale metabolic model of an organism or community that the file does not name: 27 reactions and 28 genes.
The model file names no subsystems; reactions are grouped by the subsystem or pathway that their identifiers have in BiGG, VMH, KEGG or MetaCyc, so a group may be only a fragment of its pathway.

1. acetyl-CoA C-acetyltransferase, EC 2.3.1.9
   2 acetyl-CoA => acetoacetyl-CoA + CoA  (cytoplasm)
   Genes: ODQ70042.1 or ODQ73140.1 or ODQ74452.1 or ODQ76795.1
   Note: Included by getModelFromHomology

2. catalase, EC 1.11.1.6
   2 hydrogen peroxide => 2 H2O + oxygen  (cytoplasm)
   Genes: ODQ71374.1 or ODQ72377.1 or ODQ73170.1
   Note: Included by getModelFromHomology

3. catalase, EC 1.11.1.6
   2 hydrogen peroxide => 2 H2O + oxygen  (peroxisome)
   Genes: ODQ71374.1 or ODQ72377.1 or ODQ73170.1
   Note: Included by getModelFromHomology

4. citrate to cis-aconitate(3-), cytoplasmic, EC 4.2.1.3
   citrate <=> cis-aconitate + H2O  (cytoplasm)
   Genes: ODQ71902.1 or ODQ72528.1
   Note: Included by getModelFromHomology

5. cis-aconitate(3-) to isocitrate, EC 4.2.1.3
   cis-aconitate + H2O <=> isocitrate  (cytoplasm)
   Genes: ODQ71902.1 or ODQ72528.1
   Note: Included by getModelFromHomology

6. isocitrate lyase, EC 4.1.3.1, 4.1.3.30
   isocitrate => glyoxylate + succinate  (cytoplasm)
   Genes: ODQ70139.1 or ODQ71547.1
   Note: Included by getModelFromHomology

7. alanine glyoxylate aminotransferase, EC 2.6.1.44
   glyoxylate + L-alanine => L-glycine + pyruvate  (cytoplasm)
   Genes: ODQ70843.1
   Note: Included by getModelFromHomology

8. glycine hydroxymethyltransferase, EC 2.1.2.1
   L-serine + THF <=> 5,10-methylenetetrahydrofolate + H2O + L-glycine  (cytoplasm)
   Genes: ODQ74139.1
   Note: Included by getModelFromHomology

9. malate synthase, EC 2.3.3.9
   acetyl-CoA + glyoxylate + H2O => (S)-malate + CoA + H+  (cytoplasm)
   Genes: ODQ71705.1
   Note: Included by getModelFromHomology

10. malate dehydrogenase, cytoplasmic, EC 1.1.1.37
   (S)-malate + NAD <=> H+ + NADH + oxaloacetate  (cytoplasm)
   Genes: ODQ71211.1 or ODQ72602.1
   Note: Included by getModelFromHomology

11. formate dehydrogenase, EC 1.2.1.2
   formate + NAD => CO2 + NADH  (cytoplasm)
   Genes: ODQ72628.1
   Note: Included by getModelFromHomology

12. glutamine synthetase, EC 6.3.1.2
   ammonium + ATP + L-glutamate => ADP + H+ + L-glutamine + phosphate  (cytoplasm)
   Genes: ODQ74363.1
   Note: Included by getModelFromHomology

13. glycine hydroxymethyltransferase, EC 2.1.2.1
   L-serine + THF <=> 5,10-methylenetetrahydrofolate + H2O + L-glycine  (mitochondrion)
   Genes: ODQ74139.1
   Note: Included by getModelFromHomology

14. malate dehydrogenase, EC 1.1.1.37
   (S)-malate + NAD <=> H+ + NADH + oxaloacetate  (mitochondrion)
   Genes: ODQ71211.1 or ODQ72602.1
   Note: Included by getModelFromHomology

15. 2-methylcitrate synthase, EC 2.3.3.1
   H2O + oxaloacetate + propionyl-CoA => 2-methylcitrate + CoA + H+  (mitochondrion)
   Genes: ODQ74140.1 or ODQ76391.1
   Note: Included by getModelFromHomology

16. citrate synthase, EC 2.3.3.1
   acetyl-CoA + H2O + oxaloacetate => citrate + CoA + H+  (mitochondrion)
   Genes: ODQ74140.1 or ODQ76391.1
   Note: Included by getModelFromHomology

17. citrate to cis-aconitate(3-), EC 4.2.1.3
   citrate <=> cis-aconitate + H2O  (mitochondrion)
   Genes: ODQ71902.1 or ODQ72528.1
   Note: Included by getModelFromHomology

18. cis-aconitate(3-) to isocitrate, EC 4.2.1.3
   cis-aconitate + H2O <=> isocitrate  (mitochondrion)
   Genes: ODQ71902.1 or ODQ72528.1
   Note: Included by getModelFromHomology

19. malate synthase, EC 2.3.3.9
   acetyl-CoA + glyoxylate + H2O => (S)-malate + CoA + H+  (peroxisome)
   Genes: ODQ71705.1
   Note: Included by getModelFromHomology

20. malate dehydrogenase, peroxisomal, EC 1.1.1.37
   (S)-malate + NAD <=> H+ + NADH + oxaloacetate  (peroxisome)
   Genes: ODQ71211.1 or ODQ72602.1
   Note: Included by getModelFromHomology

21. citrate synthase, peroxisomal, EC 2.3.3.16
   acetyl-CoA + H2O + oxaloacetate => citrate + CoA + H+  (peroxisome)
   Genes: ODQ75459.1
   Note: Included by getModelFromHomology

22. methylisocitrate lyase, EC 4.1.3.30
   (2S,3R)-3-hydroxybutane-1,2,3-tricarboxylic acid => pyruvate + succinate  (mitochondrion)
   Genes: ODQ70139.1 or ODQ71547.1
   Note: Included by getModelFromHomology

23. pyruvate dehydrogenase, EC 1.2.4.1, 1.8.1.4, 2.3.1.12
   CoA + NAD + pyruvate => acetyl-CoA + CO2 + NADH  (mitochondrion)
   Genes: ODQ70549.1 and ODQ74985.1 and ODQ76554.1 and ODQ71639.1 and ODQ75009.1
   Note: Included by getModelFromHomology

24. acetyl-CoA C-acetyltransferase, EC 2.3.1.9
   2 acetyl-CoA => acetoacetyl-CoA + CoA  (mitochondrion)
   Genes: ODQ70042.1 or ODQ73140.1 or ODQ74452.1 or ODQ76795.1
   Note: Included by getModelFromHomology

25. glycine-cleavage complex (lipoamide), EC 1.2.4.2, 1.4.4.2, 1.8.1.4, 2.1.2.10, 2.3.1.61
   dihydrolipoamide + NAD => H+ + lipoamide + NADH  (mitochondrion)
   Genes: (ODQ72966.1 and ODQ76554.1 and ODQ74141.1) or (ODQ72966.1 and ODQ76554.1 and ODQ74141.1) or ODQ74141.1
   Note: Included by getModelFromHomology

26. oxoglutarate dehydrogenase (lipoamide), EC 1.2.4.2, 1.8.1.4, 2.3.1.61
   2-oxoglutarate + H+ + lipoamide => CO2 + S(8)-succinyldihydrolipoamide  (mitochondrion)
   Genes: ODQ72966.1 and ODQ76554.1 and ODQ74141.1
   Note: Included by getModelFromHomology

27. oxoglutarate dehydrogenase (dihydrolipoamide S-succinyltransferase), EC 1.2.4.2, 1.8.1.4, 2.3.1.61
   CoA + S(8)-succinyldihydrolipoamide => dihydrolipoamide + succinyl-CoA  (mitochondrion)
   Genes: ODQ72966.1 and ODQ76554.1 and ODQ74141.1
   Note: Included by getModelFromHomology

Genes: ODQ74140.1, ODQ76391.1, ODQ70042.1, ODQ73140.1, ODQ74452.1, ODQ76795.1, ODQ70843.1, ODQ71374.1, ODQ72377.1, ODQ73170.1, ODQ71902.1, ODQ72528.1, ODQ75459.1, ODQ72628.1, ODQ74363.1, ODQ74139.1, ODQ72966.1, ODQ76554.1, ODQ74141.1, ODQ70139.1, ODQ71547.1, ODQ71211.1, ODQ72602.1, ODQ71705.1, ODQ70549.1, ODQ74985.1, ODQ71639.1, ODQ75009.1

Subsystem: Glyoxylate and dicarboxylate metabolism